One subsystem of AGORA2 Escherichia coli BL21, a genome-scale metabolic model of Escherichia coli BL21, version 2.01: 18 reactions and 8 genes.

1. Hydrolysis of L-alanyl-L-aspartate, EC 3.4.11.23
   L-alanyl-L-aspartate + H2O <=> L-alanine + L-aspartate  (cytosol)
   Genes: SR36_RS00865 or SR36_RS21525 or SR36_RS11695 or SR36_RS04765 or SR36_RS01220 or SR36_RS04075 or SR36_RS12355 or (SR36_RS21950 or SR36_RS04075)
   MetaNetX MNXR63966

2. Hydrolysis of L-alanyl-L-glutamine, EC 3.4.11.23
   L-alanyl-L-glutamine + H2O <=> L-alanine + L-glutamine  (cytosol)
   Genes: SR36_RS00865 or SR36_RS21525 or SR36_RS11695 or SR36_RS04765 or SR36_RS01220 or SR36_RS04075 or SR36_RS12355 or (SR36_RS21950 or SR36_RS04075)
   MetaNetX MNXR63967

3. Hydrolysis of L-alanyl-L-glutamate, EC 3.4.11.23
   L-alanyl-L-glutamate + H2O <=> L-alanine + L-glutamate  (cytosol)
   Genes: SR36_RS00865 or SR36_RS21525 or SR36_RS11695 or SR36_RS04765 or SR36_RS01220 or SR36_RS04075 or SR36_RS12355 or (SR36_RS21950 or SR36_RS04075)
   MetaNetX MNXR46338

4. Hydrolysis of L-alanylglycine, EC 3.4.11.23
   L-alanylglycine + H2O <=> L-alanine + Glycine  (cytosol)
   Genes: SR36_RS00865 or SR36_RS21525 or SR36_RS11695 or SR36_RS04765 or SR36_RS01220 or SR36_RS04075 or SR36_RS12355 or (SR36_RS21950 or SR36_RS04075)
   MetaNetX MNXR63968

5. Hydrolysis of L-alanyl-L-histidine, EC 3.4.11.23
   L-alanyl-L-histidine + H2O <=> L-alanine + L-histidine  (cytosol)
   Genes: SR36_RS00865 or SR36_RS21525 or SR36_RS11695 or SR36_RS04765 or SR36_RS01220 or SR36_RS04075 or SR36_RS12355 or (SR36_RS04075 or SR36_RS21950)
   MetaNetX MNXR63969

6. Hydrolysis of L-alanyl-L-leucine, EC 3.4.11.23
   L-alanyl-L-leucine + H2O <=> L-alanine + L-leucine  (cytosol)
   Genes: SR36_RS00865 or SR36_RS21525 or SR36_RS11695 or SR36_RS04765 or SR36_RS01220 or SR36_RS04075 or SR36_RS12355 or (SR36_RS21950 or SR36_RS04075)
   MetaNetX MNXR14387

7. Hydrolysis of L-alanyl-L-threonine, EC 3.4.11.23
   L-alanyl-L-threonine + H2O <=> L-alanine + L-threonine  (cytosol)
   Genes: SR36_RS00865 or SR36_RS21525 or SR36_RS11695 or SR36_RS04765 or SR36_RS01220 or SR36_RS04075 or SR36_RS12355 or (SR36_RS04075 or SR36_RS21950)
   MetaNetX MNXR80879

8. Hydrolysis of L-methionyl-L-alanine, EC 3.4.11.23
   H2O + L-methionyl-L-alanine <=> L-alanine + L-methionine  (cytosol)
   Genes: SR36_RS00865 or SR36_RS21525 or SR36_RS11695 or SR36_RS04765 or SR36_RS01220 or SR36_RS04075 or SR36_RS12355 or (SR36_RS04075 or SR36_RS21950)
   MetaNetX MNXR80876

9. Hydrolysis of Glycyl-L-methionine, EC 3.4.11.23
   Glycyl-L-methionine + H2O <=> Glycine + L-methionine  (cytosol)
   Genes: SR36_RS00865 or SR36_RS21525 or SR36_RS11695 or SR36_RS04765 or SR36_RS01220 or SR36_RS04075 or SR36_RS12355 or (SR36_RS21950 or SR36_RS04075)
   MetaNetX MNXR63965

10. Hydrolysis of Glycyl-L-asparagine, EC 3.4.11.23
   Glycyl-L-asparagine + H2O <=> L-asparagine + Glycine  (cytosol)
   Genes: SR36_RS00865 or SR36_RS21525 or SR36_RS11695 or SR36_RS04765 or SR36_RS01220 or SR36_RS04075 or SR36_RS12355 or (SR36_RS21950 or SR36_RS04075)
   MetaNetX MNXR63971

11. Hydrolysis of Glycyl-L-aspartate, EC 3.4.11.23
   Glycyl-L-aspartate + H2O <=> L-aspartate + Glycine  (cytosol)
   Genes: SR36_RS00865 or SR36_RS21525 or SR36_RS11695 or SR36_RS04765 or SR36_RS01220 or SR36_RS04075 or SR36_RS12355 or (SR36_RS21950 or SR36_RS04075)
   MetaNetX MNXR63975

12. Hydrolysis of Glycyl-L-glutamine, EC 3.4.11.23
   Glycyl-L-glutamine + H2O <=> L-glutamine + Glycine  (cytosol)
   Genes: SR36_RS00865 or SR36_RS21525 or SR36_RS11695 or SR36_RS04765 or SR36_RS01220 or SR36_RS04075 or SR36_RS12355 or (SR36_RS21950 or SR36_RS04075)
   MetaNetX MNXR63972

13. Hydrolysis of Glycyl-L-glutamate, EC 3.4.11.23
   Glycyl-L-glutamate + H2O <=> L-glutamate + Glycine  (cytosol)
   Genes: SR36_RS00865 or SR36_RS21525 or SR36_RS11695 or SR36_RS04765 or SR36_RS01220 or SR36_RS04075 or SR36_RS12355 or (SR36_RS21950 or SR36_RS04075)
   MetaNetX MNXR63973

14. Hydrolysis of Glycylleucine, EC 3.4.11.2
   Glycylleucine + H2O <=> Glycine + L-leucine  (cytosol)
   Genes: SR36_RS00865 or SR36_RS21525 or SR36_RS11695 or SR36_RS04765 or SR36_RS01220 or SR36_RS04075 or SR36_RS12355 or (SR36_RS04075 or SR36_RS21950)
   MetaNetX MNXR100349

15. Hydrolysis of Glycylphenylalanine, EC 3.4.11.2
   Glycylphenylalanine + H2O <=> Glycine + L-phenylalanine  (cytosol)
   Genes: SR36_RS00865 or SR36_RS21525 or SR36_RS11695 or SR36_RS04765 or SR36_RS01220 or SR36_RS04075 or SR36_RS12355 or (SR36_RS04075 or SR36_RS21950)
   MetaNetX MNXR100357

16. Hydrolysis of Prolylglycine, EC 3.4.13.18
   Glycylproline + H2O <=> Glycine + L-proline  (cytosol)
   Genes: SR36_RS00865 or SR36_RS21525 or SR36_RS11695 or SR36_RS04765 or SR36_RS01220 or SR36_RS04075 or SR36_RS12355 or (SR36_RS21950 or SR36_RS04075)
   MetaNetX MNXR100360

17. Hydrolysis of Glycyl-L-tyrosine, EC 3.4.11.23
   Glycyl-L-tyrosine + H2O <=> Glycine + L-tyrosine  (cytosol)
   Genes: SR36_RS00865 or SR36_RS21525 or SR36_RS11695 or SR36_RS04765 or SR36_RS01220 or SR36_RS04075 or SR36_RS12355 or (SR36_RS04075 or SR36_RS21950)
   MetaNetX MNXR29607

18. Gly-Cys aminopeptidase
   Gly-Cys + H2O => L-cysteine + Glycine  (cytosol)
   Genes: SR36_RS00865 or SR36_RS21525 or SR36_RS11695 or SR36_RS04765 or SR36_RS01220 or SR36_RS04075 or SR36_RS12355 or (SR36_RS04075 or SR36_RS21950)
   MetaNetX MNXR29604

Genes: SR36_RS00865, SR36_RS21525, SR36_RS11695, SR36_RS04765, SR36_RS01220, SR36_RS04075, SR36_RS12355, SR36_RS21950

Subsystem: Peptide metabolism